Fructose and mannose metabolism in Enterococcus faecalis D6
Subsystem of AGORA2 Enterococcus faecalis D6, a genome-scale metabolic model of Enterococcus faecalis D6, version 2.01. It holds 21 reactions and 37 genes.

- ATP + Erythritol ⇌ ADP + D-Erythritol 4-phosphate in the cytosol. ATP:erythritol 4-phosphotransferase, encoded by WP_002357138.1 or EFLG_RS12305.
- beta-D-fructofuranose 2,6-bisphosphate(4-) + Water → D-Fructose 6-phosphate + hydrogenphosphate in the cytosol. Fructose-2, 6-Bisphosphate 2-Phosphatase (EC 3.1.3.46), encoded by EFLG_RS16085 or WP_025187355.1 or WP_002392521.1.
- ADP + D-Fructose 6-phosphate ⇌ AMP + D-Fructose 1,6-bisphosphate + proton in the cytosol. ADP:D-fructose-6-phosphate 1-phosphotransferase, encoded by EFLG_RS17035 or WP_002355101.1.
- D-Fructose 6-phosphate + ITP(3-) ⇌ D-Fructose 1,6-bisphosphate + proton + IDP(3-) in the cytosol. ITP:D-fructose-6-phosphate 1-phosphotransferase, encoded by EFLG_RS07025.
- D-Mannitol 1-phosphate + Nicotinamide adenine dinucleotide ⇌ D-Fructose 6-phosphate + proton + Nicotinamide adenine dinucleotide - reduced in the cytosol. mannitol-1-phosphate 5-dehydrogenase (EC 1.1.1.17), encoded by (EFLG_RS05415 or WP_002355280.1) or (WP_002355280.1 or EFLG_RS05415).
- D-Mannose 6-phosphate ⇌ D-Fructose 6-phosphate in the cytosol. Mannose-6-Phosphate Isomerase (EC 5.3.1.8), encoded by EFLG_RS14470 or WP_002359619.1.
- Nicotinamide adenine dinucleotide + D-Sorbitol 6-phosphate ⇌ D-Fructose 6-phosphate + proton + Nicotinamide adenine dinucleotide - reduced in the cytosol. sorbitol-6-phosphate dehydrogenase (EC 1.1.1.140), encoded by (WP_002378669.1 or EFLG_RS15695) or (WP_002378669.1 or EFLG_RS15695).
- D-Fructose 6-phosphate + UTP → D-Fructose 1,6-bisphosphate + proton + UDP in the cytosol. UTP:D-Fructose-6-Phosphate 1-Phosphotransferase, encoded by EFLG_RS07025.
- ATP + L-fucose → ADP + L-Fucose 1-phosphate + proton in the cytosol. Fucokinase (EC 2.7.1.52), encoded by WP_002363177.1 or WP_002355534.1 or EFLG_RS06920 or EFLG_RS06800.
- ATP + D-Mannose → ADP + proton + D-Mannose 6-phosphate in the cytosol. Hexokinase (D-Mannose:ATP) (EC 2.7.1.1, 2.7.1.7), no gene assigned.
- D-Mannose 1-phosphate ⇌ D-Mannose 6-phosphate in the cytosol. Phosphomannomutase (EC 5.4.2.8), encoded by EFLG_RS13865.
- L-Rhamnose ⇌ L-Rhamnulose in the cytosol. L-rhamnose isomerase (EC 5.3.1.14), encoded by (EFLG_RS05505 or WP_002377913.1) or (WP_002377913.1 or EFLG_RS05505).
- ATP + L-Rhamnulose → ADP + proton + L-Rhamnulose 1-phosphate in the cytosol. rhamnulokinase (EC 2.7.1.5), encoded by WP_002377912.1 or EFLG_RS05500.
- L-Rhamnulose 1-phosphate ⇌ Dihydroxyacetone phosphate + (S)-lactaldehyde in the cytosol. Rhamnulose-1-phosphate aldolase (EC 4.1.2.19), encoded by EFLG_RS05510 or WP_002363003.1.
- D-Fructose 1-phosphate ⇌ Dihydroxyacetone phosphate + D-Glyceraldehyde in the cytosol. D-Fructose 1-Phosphate D-Glyceraldehyde-3-Phosphate-Lyase (EC 4.1.2.13), encoded by EFLG_RS09180.
- ATP + D-Glyceraldehyde → ADP + Glyceraldehyde 3-phosphate + proton in the cytosol. Triokinase (EC 2.7.1.28), encoded by WP_002356517.1 or EFLG_RS14725.
- Water + Nicotinamide adenine dinucleotide + Salicylaldehyde ⇌ 2 proton + Nicotinamide adenine dinucleotide - reduced + Salicylic acid, o-Hydroxybenzoic acid in the cytosol. salicylaldehyde:NAD+ oxidoreductase, encoded by WP_002381968.1 or EFLG_RS09255.
- D-glucose ⇌ D-Fructose in the cytosol. xylose isomerase (EC 5.3.1.5), encoded by (WP_002358555.1 or EFLG_RS06135) or (WP_002357685.1 or EFLG_RS10680).
- ATP + D-Fructose → ADP + D-Fructose 6-phosphate + proton in the cytosol. Hexokinase (D-Fructose:ATP) (EC 2.7.1.1, 2.7.1.4), encoded by WP_002385993.1 or EFLG_RS09235.
- ATP + D-Fructose → ADP + D-Fructose 1-phosphate + proton in the cytosol. Ketohexokinase (EC 2.7.1.3), encoded by EFLG_RS16330.
- D-Tagatose 6-phosphate + UTP ⇌ proton + D-Tagatose 1,6-biphosphate + UDP in the cytosol. UTP:D-Tagatose 6-phosphate 1-phosphotransferase, encoded by EFLG_RS07025.

Genes: EFLG_RS17035, WP_002355101.1, WP_002357138.1, EFLG_RS12305, EFLG_RS09180, EFLG_RS16085, WP_025187355.1, WP_002392521.1, WP_002363177.1, WP_002355534.1, EFLG_RS06920, EFLG_RS06800, WP_002385993.1, EFLG_RS09235, EFLG_RS07025, EFLG_RS16330, EFLG_RS05415, WP_002355280.1, EFLG_RS14470, WP_002359619.1, EFLG_RS13865, EFLG_RS05505, WP_002377913.1, WP_002377912.1, EFLG_RS05500, EFLG_RS05510, WP_002363003.1, WP_002378669.1, EFLG_RS15695, WP_002381968.1, EFLG_RS09255, WP_002356517.1, EFLG_RS14725, WP_002358555.1, EFLG_RS06135, WP_002357685.1, EFLG_RS10680